Pyruvate metabolism in Enterococcus faecalis B1505
Subsystem of AGORA2 Enterococcus faecalis B1505, a genome-scale metabolic model of Enterococcus faecalis B1505, version 2.01. It holds 17 reactions and 23 genes.

1. acetaldehyde dehydrogenase (acetylating) (ACALD), EC 1.2.1.10
   Acetaldehyde + CoA + NAD+ ⇌ Acetyl-CoA + H+ + NADH  (cytosol)
   Genes: S95_RS12005 or S95_RS08410

2. Acetyl-CoA:carbon-dioxide ligase (ADP-forming) (ACCOACL), EC 6.4.1.2
   Acetyl-CoA + Carboxybiotin-carboxyl-carrier protein → Holocarboxylase (biotin covalent bound to Lys residue of apoC) + Malonyl-CoA  (cytosol)
   Genes: S95_RS17195 and S95_RS17190

3. Pyruvate-flavodoxin oxidoreductase (EC 1.2.7.-) (POR4), EC 1.2.7.1
   Acetyl-CoA + CO2 + Reduced ferredoxin ⇌ CoA + Oxidized ferredoxin + H+ + Pyruvate  (cytosol)
   Genes: S95_RS14240 or S95_RS15715

4. pyruvate formate lyase (PFL), EC 2.3.1.54
   CoA + Pyruvate → Acetyl-CoA + Formate  (cytosol)
   Genes: S95_RS11950 or S95_RS11945

5. phosphotransacetylase (PTAr), EC 2.3.1.8
   Acetyl-CoA + phosphate ⇌ Acetyl phosphate + CoA  (cytosol)
   Genes: S95_RS08655

6. acetate kinase (ACKr), EC 2.7.2.1
   Acetate + ATP ⇌ Acetyl phosphate + ADP  (cytosol)
   Genes: S95_RS13680

7. alcohol dehydrogenase (glycerol) (ALCD19), EC 1.1.1.1
   D-Glyceraldehyde + H+ + NADH ⇌ Glycerol + NAD+  (cytosol)
   Genes: S95_RS12945 or S95_RS12050 or S95_RS08410

8. alcohol dehydrogenase (butanol) (ALCD4), EC 1.1.1.-
   butanol + NAD+ ⇌ Butanal + H+ + NADH  (cytosol)
   Genes: unknown gene and S95_RS04985

9. Dihydroxyacetone phosphotransferase (DHAPT), EC 2.7.1.121
   glycerone + Phosphoenolpyruvate → Dihydroxyacetone phosphate + Pyruvate  (cytosol)
   Genes: S95_RS10735 or S95_RS10735 or S95_RS10745 or S95_RS10740

10. Methylglyoxal Synthase (MGSA), EC 4.2.3.3
   Dihydroxyacetone phosphate → methylglyoxal + phosphate  (cytosol)
   Genes: S95_RS08605

11. Lactoylglutathione Lyase (LGTHL), EC 4.4.1.5
   Reduced glutathione + methylglyoxal → (R)-S-lactoylglutathionate(1-)  (cytosol)
   Genes: S95_RS09660

12. Hydroxyacylglutathione Hydrolase (GLYOX), EC 3.1.2.6
   H2O + (R)-S-lactoylglutathionate(1-) → Reduced glutathione + H+ + D-lactate  (cytosol)
   Genes: S95_RS15285

13. Lactaldehyde Dehydrogenase (LCADi), EC 1.2.1.22
   H2O + (S)-lactaldehyde + NAD+ → 2 H+ + L-lactate + NADH  (cytosol)
   Genes: S95_RS05265

14. L-Lactate dehydrogenase, irreversible (L_LACD)
   2 Ferricytochrome c + L-lactate → 2 Ferrocytochrome C + 2 H+ + Pyruvate  (cytosol)
   Genes: S95_RS05270 or S95_RS07195

15. L-Lactate dehydrogenase (ubiquinone) (L_LACD2), EC 1.1.2.3
   L-lactate + Ubiquinone-8 → Pyruvate + Ubiquinol-8  (cytosol)
   Genes: S95_RS07195 or S95_RS05270

16. L-Lactate dehydrogenase (menaquinone) (L_LACD3), EC 1.1.2.3
   L-lactate + Menaquinone 8 → Menaquinol 8 + Pyruvate  (cytosol)
   Genes: S95_RS07195 or S95_RS05270

17. Malic Enzyme (NADP) (ME2), EC 1.1.1.40
   L-malate + NADP+ → CO2 + NADPH + Pyruvate  (cytosol)
   Genes: S95_RS09985

Genes: S95_RS12005, S95_RS08410, S95_RS17195, S95_RS17190, S95_RS13680, S95_RS12945, S95_RS12050, S95_RS04985, S95_RS10735, S95_RS10745, S95_RS10740, S95_RS15285, S95_RS05265, S95_RS09660, S95_RS05270, S95_RS07195, S95_RS09985, S95_RS08605, S95_RS11950, S95_RS11945, S95_RS14240, S95_RS15715, S95_RS08655